One subsystem of AGORA2 Streptococcus mutans TCI 191, a genome-scale metabolic model of Streptococcus mutans TCI 191, version 2.01: 12 reactions and 2 genes.

reaction | equation | compartment | EC | gene rule | PMID
Cobinamide adenyltransferase | ATP + Cobinamide + H+ ⇌ Adenosyl cobinamide + triphosphate(5-) | cytosol | 2.5.1.17 | - | -
Adenosyl cobinamide kinase | Adenosyl cobinamide + ATP → Adenosyl cobinamide phosphate + ADP + H+ | cytosol | 2.7.1.156 | - | -
Adenosyl cobinamide phosphate guanyltransferase | Adenosyl cobinamide phosphate + GTP + H+ → Adenosine-GDP-cobinamide + Diphosphate | cytosol | 2.7.1.156 | - | -
Adenosylcobalamin 5-phosphate synthase | Adenosine-GDP-cobinamide + N1-(alpha-D-ribosyl)-5,6-dimethylbenzimidazole → Adenosylcobalamin + GMP + H+ | cytosol | 3.1.3.73 | - | -
precorrin-8X methylmutase | cobalt-precorrin 8 ⇌ Cobyrinate | cytosol | 5.4.1.2 | WP_002262263.1 or K9I_RS0104680 | -
Oxygen Independent coproporphyrinogen-III oxidase | 2 S-Adenosyl-L-methionine + Coproporphyrinogen III → 2 CO2 + 2 5-Deoxyadenosine + 2 L-methionine + Protoporphyrinogen IX | cytosol | 1.3.99.22 | - | -
protoporphyrinogen oxidase (anaerobic) | 3 Fumarate + Protoporphyrinogen IX → Protoporphyrin + 3 Succinate | cytosol | 1.3.3.4 | - | -
precorrin-8X methylmutase | H+ + Precorrin 8 → Hydrogenobyrinate | cytosol | 5.4.1.2 | K9I_RS0104680 or WP_002262263.1 | -
alpha-ribazole 5-phosphate phosphatase | N1-(5-Phospho-alpha-D-ribosyl)-5,6-dimethylbenzimidazole + H2O → phosphate + N1-(alpha-D-ribosyl)-5,6-dimethylbenzimidazole | cytosol | 3.1.3.- | - | -
uroporphyrinogen methyltransferase | 2 S-Adenosyl-L-methionine + Uroporphyrinogen III → 2 S-Adenosyl-L-homocysteine + dihydrosirohydrochlorin + H+ | cytosol | 2.1.1.107 | - | -
sirohydrochlorin dehydrogenase (NAD) | dihydrosirohydrochlorin + NAD+ → H+ + NADH + sirohydrochlorin | cytosol | 1.3.1.76, 2.1.1.107 | - | -
sirohydrochlorin ferrochelatase | Fe2+ + sirohydrochlorin → 3 H+ + Siroheme | cytosol | 2.1.1.107, 1.3.1.76, 4.99.1.4 | - | -

Subsystem: Vitamin B12 metabolism